Terpenoid backbone biosynthesis in Veillonella parvula Te3 DSM 2008
Subsystem of AGORA2 Veillonella parvula Te3 DSM 2008, a genome-scale metabolic model of Veillonella parvula Te3 DSM 2008, version 2.01. It holds 15 reactions and 10 genes.

1. 1-deoxy-D-xylulose 5-phosphate synthase (DXPS), EC 4.1.3.37
   Glyceraldehyde 3-phosphate + H+ + Pyruvate -> CO2 + 1-deoxy-D-xylulose 5-phosphate  (cytosol)

2. 1-deoxy-D-xylulose reductoisomerase, reversible (DXPRIr), EC 1.1.1.267
   1-deoxy-D-xylulose 5-phosphate + H+ + NADPH <-> 2-C-methyl-D-erythritol 4-phosphate + NADP+  (cytosol)
   Genes: 479436.15.peg.856

3. 2-C-methyl-D-erythritol 4-phosphate cytidylyltransferase (MEPCT), EC 2.7.7.60
   2-C-methyl-D-erythritol 4-phosphate + CTP + H+ -> 4-(cytidine 5-diphospho)-2-C-methyl-D-erythritol + Diphosphate  (cytosol)
   Genes: 479436.15.peg.29 or 479436.15.peg.672 or 479436.15.peg.1010

4. 4-(cytidine 5-diphospho)-2-C-methyl-D-erythritol kinase (CDPMEK), EC 2.7.1.148
   4-(cytidine 5-diphospho)-2-C-methyl-D-erythritol + ATP -> 2-phospho-4-(cytidine 5-diphospho)-2-C-methyl-D-erythritol + ADP + H+  (cytosol)
   Genes: 479436.15.peg.1536

5. 2-C-methyl-D-erythritol 2,4-cyclodiphosphate synthase (MECDPS), EC 4.6.1.12
   2-phospho-4-(cytidine 5-diphospho)-2-C-methyl-D-erythritol -> 2-C-methyl-D-erythritol 2,4-cyclodiphosphate + CMP  (cytosol)
   Genes: 479436.15.peg.1010

6. 2C-methyl-D-erythritol 2,4 cyclodiphosphate dehydratase (MECDPDH2), EC 1.17.7.1
   2-C-methyl-D-erythritol 2,4-cyclodiphosphate + NADH -> 1-hydroxy-2-methyl-2-(E)-butenyl 4-diphosphate + H2O + NAD+  (cytosol)
   Genes: 479436.15.peg.858

7. 1-hydroxy-2-methyl-2-(E)-butenyl 4-diphosphate reductase (dmpp) (DMPPS), EC 1.17.1.2
   1-hydroxy-2-methyl-2-(E)-butenyl 4-diphosphate + H+ + NADH -> Dimethylallyl diphosphate + H2O + NAD+  (cytosol)
   Genes: 479436.15.peg.824

8. 4-hydroxy-3-methylbut-2-enyl diphosphate reductase (NADP), reversible (DMPPS2r), EC 1.17.1.2
   1-hydroxy-2-methyl-2-(E)-butenyl 4-diphosphate + H+ + NADPH <-> Dimethylallyl diphosphate + H2O + NADP+  (cytosol)
   Genes: 479436.15.peg.824

9. 1-hydroxy-2-methyl-2-(E)-butenyl 4-diphosphate reductase (ipdp) (IPDPS), EC 1.17.1.2
   1-hydroxy-2-methyl-2-(E)-butenyl 4-diphosphate + H+ + NADH -> H2O + Isopentenyl diphosphate + NAD+  (cytosol)
   Genes: 479436.15.peg.824

10. geranylgeranyltranstransferase (GGTT), EC 2.5.1.81
   2-trans,6-trans,10-trans-geranylgeranyl diphosphate(3-) + Isopentenyl diphosphate -> all-trans-Pentaprenyl diphosphate + Diphosphate  (cytosol)
   Genes: 479436.15.peg.914 or 479436.15.peg.1246

11. trans-pentaprenyltranstransferase (PPTT), EC 2.5.1.90
   Isopentenyl diphosphate + all-trans-Pentaprenyl diphosphate -> all-trans-Hexaprenyl diphosphate + Diphosphate  (cytosol)
   Genes: 479436.15.peg.914 or 479436.15.peg.1246

12. trans-hexaprenyltranstransferase (HEXTT), EC 2.5.1.30
   all-trans-Hexaprenyl diphosphate + Isopentenyl diphosphate -> all-trans-Heptaprenyl diphosphate + Diphosphate  (cytosol)
   Genes: 479436.15.peg.914 or 479436.15.peg.1246

13. all-trans-Heptaprenyltransferase (HETT), EC 2.5.1.90
   all-trans-Heptaprenyl diphosphate + Isopentenyl diphosphate -> all-trans-Octaprenyl diphosphate + Diphosphate  (cytosol)
   Genes: 479436.15.peg.914 or 479436.15.peg.1246

14. di-trans,poly-cis-Decaprenyl-diphosphate:isopentenyl-diphosphate (IPDPUPT), EC 2.5.1.31
   7 Isopentenyl diphosphate + trans,trans,cis-Geranylgeranyl diphosphate -> 7 Diphosphate + Undecaprenyl diphosphate  (cytosol)
   Genes: 479436.15.peg.854

15. isopentenyl-diphosphateNAD(P)+ oxidoreductase (IPDPS2), EC 1.17.1.2
   1-hydroxy-2-methyl-2-(E)-butenyl 4-diphosphate + H+ + NADPH -> H2O + Isopentenyl diphosphate + NADP+  (cytosol)
   Genes: 479436.15.peg.824